One subsystem of Model Exported from COBRA Toolbox (emilpaulitz/PCM), a genome-scale metabolic model of an organism or community that the file does not name: 3 reactions and 3 genes.

reaction | equation | compartment | EC | gene rule | PMID
ATP:dGDP phosphotransferase | Adenosine 5-triphosphate + H+, proton + dGDP + 0.00342846 prot_O49203 → Adenosine 5-diphosphate + dGTP | chloroplast | 2.7.4.6 | At4g11010 | -
ATP:dGDP phosphotransferase | Adenosine 5-triphosphate + H+, proton + dGDP + 0.00343365 prot_Q8LAH8 → Adenosine 5-diphosphate + dGTP | chloroplast | 2.7.4.6 | At4g23900 | -
ATP:dGDP phosphotransferase | Adenosine 5-triphosphate + H+, proton + dGDP + 0.00340394 prot_O64903 → Adenosine 5-diphosphate + dGTP | chloroplast | 2.7.4.6 | At5g63310 | -

Subsystem: MetaCyc:guanosine deoxyribonucleotides de novo biosynthesis I